One subsystem of Methylocystis_spSB2 (SergioBordel/ModelsMethanotrophs), a genome-scale metabolic model of an organism or community that the file does not name: 7 reactions and 6 genes.
The model file names no subsystems; reactions are grouped by the subsystem or pathway that their identifiers have in BiGG, VMH, KEGG or MetaCyc, so a group may be only a fragment of its pathway.

reaction | equation | compartment | EC | gene rule | PMID
sedoheptulose 7 phosphate D glyceraldehyde 3 phosphate glyceronetransferase | Glyceraldehyde3-phosphate + Sedoheptulose7-phosphate <-> D-fructose-6-phosphate + D-Erythrose4-phosphate | cytosol_0 | 2.2.1.2 | 6666666.375241.peg.3554 or 6666666.375241.peg.3554 | -
Sedoheptulose 7 phosphate D glyceraldehyde 3 phosphate glycolaldehyde transferase | Glyceraldehyde3-phosphate + Sedoheptulose7-phosphate <-> ribose-5-phosphate + D-Xylulose5-phosphate | cytosol_0 | 2.2.1.1 | 6666666.375241.peg.3447 | -
D ribose 5 phosphate aldose ketose isomerase | ribose-5-phosphate <-> D-Ribulose5-phosphate | cytosol_0 | 5.3.1.6 | 6666666.375241.peg.3091 | -
D-Ribulose-5-phosphate 3-epimerase | D-Ribulose5-phosphate <-> D-Xylulose5-phosphate | cytosol_0 | 5.1.3.1 | 6666666.375241.peg.3445 or 6666666.375241.peg.1397 | -
ATP D ribose 5 phosphate diphosphotransferase | ATP + ribose-5-phosphate <-> AMP + H+ + PRPP | cytosol_0 | 2.7.6.1 | - | -
D-Ribose 1,5-phosphomutase | Ribose 1-phosphate <-> ribose-5-phosphate | cytosol_0 | 5.4.2.2, 5.4.2.7 | 6666666.375241.peg.826 | -
2-Deoxy-D-ribose 1-phosphate 1,5-phosphomutase | deoxyribose-1-phosphate <-> deoxyribose-5-phosphate | cytosol_0 | 5.4.2.7 | 6666666.375241.peg.826 | -

Genes: 6666666.375241.peg.3091, 6666666.375241.peg.3445, 6666666.375241.peg.1397, 6666666.375241.peg.3554, 6666666.375241.peg.3447, 6666666.375241.peg.826

Subsystem: Pentose phosphate pathway